One subsystem of Path2Models BMID000000140619, a genome-scale metabolic model of Bacillus cereus F837/76: 28 reactions and 26 genes.
The model assigns no subsystems; reactions are grouped by the KEGG pathway of their KEGG reaction, so a group may be only a fragment of its pathway. Arrows are two-way because the pipeline did not curate directions.

1. 5,10-Methylenetetrahydrofolate:dUMP C-methyltransferase, EC 2.1.1.45
   (6R)-5,10-methylenetetrahydrofolate + dUMP <-> dTMP + dihydrofolate(2-)  (intracellular)
   Genes: bcf_11220 or MetaCyc_GHGC_2244_MONOMER

2. 5,6,7,8-tetrahydrofolate:NAD+ oxidoreductase, EC 1.5.1.3
   H(+) + NADH(2-) + dihydrofolate(2-) <-> (6S)-5,6,7,8-tetrahydrofolate + NAD(+)  (intracellular)
   Genes: bcf_11225

3. dihydrofolate:NAD+ oxidoreductase, EC 1.5.1.3
   H(+) + NADH(2-) + folate <-> dihydrofolate(2-) + NAD(+)  (intracellular)
   Genes: bcf_11225

4. 5,6,7,8-tetrahydrofolate:NADP+ oxidoreductase, EC 1.5.1.3
   H(+) + dihydrofolate(2-) + NADPH <-> NADP(+) + (6S)-5,6,7,8-tetrahydrofolate  (intracellular)
   Genes: bcf_11225 or MetaCyc_GHGC_667_MONOMER or MetaCyc_GHGC_2245_MONOMER

5. dihydrofolate:NADP+ oxidoreductase, EC 1.5.1.3
   H(+) + NADPH + folate <-> dihydrofolate(2-) + NADP(+)  (intracellular)
   Genes: bcf_11225

6. 5,10-methylenetetrahydrofolate:NADP+ oxidoreductase, EC 1.5.1.5
   (6R)-5,10-methylenetetrahydrofolate + NADP(+) <-> (6R)-5,10-methenyltetrahydrofolate + NADPH  (intracellular)
   Genes: bcf_20780 or MetaCyc_GHGC_4156_MONOMER

7. R04326, EC 2.1.2.2
   H2O + N(1)-(5-phospho-D-ribosyl)glycinamide(1-) + (6R)-5,10-methenyltetrahydrofolate <-> 2 H(+) + N(2)-formyl-N(1)-(5-phospho-D-ribosyl)glycinamide(2-) + (6S)-5,6,7,8-tetrahydrofolate  (intracellular)
   Genes: bcf_01715

8. 10-Formyltetrahydrofolate:5'-phosphoribosylglycinamide formyltransferase, EC 2.1.2.2
   H(+) + N(2)-formyl-N(1)-(5-phospho-D-ribosyl)glycinamide(2-) + (6S)-5,6,7,8-tetrahydrofolate <-> 10-formyltetrahydrofolate(2-) + N(1)-(5-phospho-D-ribosyl)glycinamide(1-)  (intracellular)
   Genes: bcf_01715 or bcf_01720 or bcf_10415 or MetaCyc_GHGC_343_MONOMER

9. 10-Formyltetrahydrofolate:5'-phosphoribosyl-5-amino-4-imidazolecarboxamide formyltransferase, EC 2.1.2.3
   10-formyltetrahydrofolate(2-) + 5-amino-1-(5-phospho-D-ribosyl)imidazole-4-carboxamide(2-) <-> 5-formamido-1-(5-phospho-D-ribosyl)imidazole-4-carboxamide(2-) + (6S)-5,6,7,8-tetrahydrofolate  (intracellular)
   Genes: bcf_01720 or bcf_01715 or bcf_10415 or MetaCyc_GHGC_344_MONOMER

10. 5,10-Methylenetetrahydrofolate:glycine hydroxymethyltransferase, EC 2.1.2.1
   (6R)-5,10-methylenetetrahydrofolate + H2O + glycine <-> L-serine + (6S)-5,6,7,8-tetrahydrofolate  (intracellular)
   Genes: bcf_26670 or bcf_21015 or MetaCyc_GHGC_5333_MONOMER or MetaCyc_GHGC_5334_MONOMER

11. S-aminomethyldihydrolipoylprotein:(6S)-tetrahydrofolate aminomethyltransferase (ammonia-forming), EC 2.1.2.10
   NH4(+) + dihydrolipoylprotein + (6R)-5,10-methylenetetrahydrofolate <-> (6S)-5,6,7,8-tetrahydrofolate + S(8)-aminomethyldihydrolipoylprotein  (intracellular)
   Genes: bcf_21015 or bcf_26670

12. 5-Methyltetrahydrofolate:L-homocysteine S-methyltransferase, EC 2.1.1.13, 2.1.1.14
   L-methionine zwitterion + (6S)-5,6,7,8-tetrahydrofolate <-> homocysteine zwitterion + 5-methyltetrahydrofolate(2-)  (intracellular)
   Genes: bcf_21150 or bcf_19900 or bcf_21155 or MetaCyc_GHGC_4230_MONOMER

13. 5-methyltetrahydrofolate:ferredoxin oxidoreductase, EC 1.5.7.1
   2 H(+) + 2 reduced ferredoxin + (6R)-5,10-methylenetetrahydrofolate <-> 2 oxidized ferredoxin + 5-methyltetrahydrofolate(2-)  (intracellular)
   Genes: MetaCyc_GHGC_4231_MONOMER

14. 5-methyltetrahydrofolate:NAD+ oxidoreductase, EC 1.5.1.20
   H(+) + NADH(2-) + (6R)-5,10-methylenetetrahydrofolate <-> 5-methyltetrahydrofolate(2-) + NAD(+)  (intracellular)
   Genes: MetaCyc_GHGC_4231_MONOMER

15. Trimethylsulfonium:tetrahydrofolate N-methyltransferase, EC 2.1.1.19
   H(+) + 5-methyltetrahydrofolate(2-) + dimethyl sulfide <-> trimethylsulfonium + (6S)-5,6,7,8-tetrahydrofolate  (intracellular)

16. 10-Formyltetrahydrofolate:L-methionyl-tRNA N-formyltransferase, EC 2.1.2.9
   (6S)-5,6,7,8-tetrahydrofolate + N-formylmethionyl-tRNA(fMet) <-> 10-formyltetrahydrofolate(2-) + Met-tRNA(Met)  (intracellular)
   Genes: bcf_19200

17. 5,10-Methenyltetrahydrofolate 5-hydrolase (decyclizing), EC 3.5.4.9, 6.3.4.3
   H2O + (6R)-5,10-methenyltetrahydrofolate <-> H(+) + 10-formyltetrahydrofolate(2-)  (intracellular)
   Genes: bcf_20780 or MetaCyc_GHGC_4156_MONOMER

18. Formate:tetrahydrofolate ligase (ADP-forming), EC 3.5.4.9, 6.3.4.3
   ATP + formate + (6S)-5,6,7,8-tetrahydrofolate <-> 10-formyltetrahydrofolate(2-) + ADP + phosphate  (intracellular)
   Genes: bcf_10415 or bcf_01715 or bcf_01720 or MetaCyc_GHGC_2083_MONOMER

19. 10-Formyltetrahydrofolate amidohydrolase, EC 3.5.1.10
   H2O + 10-formyltetrahydrofolate(2-) <-> H(+) + formate + (6S)-5,6,7,8-tetrahydrofolate  (intracellular)

20. 5,6,7,8-tetrahydrofolate:NAD+ oxidoreductase, EC 1.5.1.3
   2 H(+) + 2 NADH(2-) + folate <-> (6S)-5,6,7,8-tetrahydrofolate + 2 NAD(+)  (intracellular)
   Genes: bcf_11225

21. 5,10-methylenetetrahydrofolate:NAD+ oxidoreductase, EC 1.5.1.15, 1.5.1.5
   (6R)-5,10-methylenetetrahydrofolate + NAD(+) <-> NADH(2-) + (6R)-5,10-methenyltetrahydrofolate  (intracellular)
   Genes: bcf_20780 or MetaCyc_GHGC_4156_MONOMER

22. 5-Formyltetrahydrofolate cyclo-ligase (ADP-forming), EC 6.3.3.2
   H(+) + ATP + 5-Formyltetrahydrofolate <-> H(+) + (6R)-5,10-methenyltetrahydrofolate + ADP + phosphate  (intracellular)
   Genes: bcf_21205

23. S-Aminomethyldihydrolipoylprotein:(6S)-tetrahydrofolate aminomethyltransferase (ammonia-forming), EC 2.1.2.10
   H2O + (6R)-5,10-methenyltetrahydrofolate <-> H(+) + 5-Formyltetrahydrofolate  (intracellular)
   Genes: bcf_21015

24. 5-Formiminotetrahydrofolate ammonia-lyase (cyclizing), EC 4.3.1.4
   2 H(+) + 5-formimidoyltetrahydrofolate(2-) <-> NH4(+) + (6R)-5,10-methenyltetrahydrofolate  (intracellular)

25. 5,6,7,8-tetrahydrofolate:NADP+ oxidoreductase, EC 1.5.1.3
   2 H(+) + 2 NADPH + folate <-> 2 NADP(+) + (6S)-5,6,7,8-tetrahydrofolate  (intracellular)
   Genes: bcf_11225

26. 5-Formiminotetrahydrofolate:L-glutamate N-formiminotransferase, EC 2.1.2.5, 4.3.1.4
   L-glutamate + 5-formimidoyltetrahydrofolate(2-) <-> N-formimidoyl-L-glutamate(1-) + (6S)-5,6,7,8-tetrahydrofolate  (intracellular)
   Genes: bcf_18105

27. 5,10-Methylenetetrahydrofolate:D-alanine 2-hydroxymethyltransferase, EC 2.1.2.7
   D-alanine zwitterion + (6R)-5,10-methylenetetrahydrofolate + H2O <-> 2-methylserine zwitterion + (6S)-5,6,7,8-tetrahydrofolate  (intracellular)
   Genes: bcf_21015 or bcf_26670

28. 5-Formiminotetrahydrofolate:glycine N-formiminotransferase, EC 2.1.2.4
   glycine + 5-formimidoyltetrahydrofolate(2-) <-> N-formimidoylglycine zwitterion + (6S)-5,6,7,8-tetrahydrofolate  (intracellular)
   Genes: MetaCyc_GHGC_4932_MONOMER

Genes: bcf_01715, bcf_01720, bcf_10415, MetaCyc_GHGC_343_MONOMER, MetaCyc_GHGC_344_MONOMER, bcf_11220, MetaCyc_GHGC_2244_MONOMER, bcf_26670, bcf_21015, MetaCyc_GHGC_5333_MONOMER, MetaCyc_GHGC_5334_MONOMER, bcf_21150, bcf_19900, bcf_21155, MetaCyc_GHGC_4230_MONOMER, bcf_11225, MetaCyc_GHGC_667_MONOMER, MetaCyc_GHGC_2245_MONOMER, bcf_20780, MetaCyc_GHGC_4156_MONOMER, bcf_21205, bcf_19200, MetaCyc_GHGC_2083_MONOMER, bcf_18105, MetaCyc_GHGC_4231_MONOMER, MetaCyc_GHGC_4932_MONOMER

Subsystem: One carbon pool by folate